A KEGG organism pathway
Organism: Campylobacter subantarcticus LMG 24377 (Prokaryotes > Bacteria > Campylobacterota > Campylobacter)
Projected from a reference pathway through KEGG orthologs, so not all of it need apply to this organism.

[Reactions]
Phenol => 4-Hydroxybenzoate. 4-Hydroxybenzoate <=> Phenol + CO2 (R01238, EC 4.1.1.61). Catalysed by flavin prenyltransferase: ubiX (CSUB8523_0878).
Benzonitrile => Benzoate. Benzonitrile + 2 H2O <=> Benzoate + Ammonia (R05591, EC 3.5.5.1). Catalysed by nitrilase: CSUB8523_1432.

Name of this pathway: Aminobenzoate degradation - Campylobacter subantarcticus LMG 24377
KEGG pathway csf00627
Class: Metabolism > Xenobiotics biodegradation and metabolism
